Transport, passive reabsorption in Homo sapiens (part 4 of 4)
Subsystem of Male whole body metabolic reconstruction, Harvetta. (Digital-Metabolic-Twin-Centre/gpuGEM), a genome-scale metabolic model of Homo sapiens. It holds 884 reactions.

reaction | equation | compartment | EC | gene rule | PMID
Kidney_EX_xmp(e)_[bcK]: Kidney xmp(e) [bcK] | Xanthylic acid [extracellular space] => Xanthylic acid [bcK] | several | - | - | -
Kidney_EX_xol24oh(e)_[bcK]: Kidney xol24oh(e) [bcK] | 24-Hydroxycholesterol [extracellular space] => 24-Hydroxycholesterol [bcK] | several | - | - | -
Kidney_EX_xol25oh(e)_[bcK]: Kidney xol25oh(e) [bcK] | 25-Hydroxycholesterol [extracellular space] => 25-Hydroxycholesterol [bcK] | several | - | - | -
Kidney_EX_xol27oh(e)_[bcK]: Kidney xol27oh(e) [bcK] | 27-Hydroxycholesterol [extracellular space] => 27-Hydroxycholesterol [bcK] | several | - | - | -
Kidney_EX_xol7ah3(e)_[bcK]: Kidney xol7ah3(e) [bcK] | "3 alpha,7 alpha,26-Trihydroxy-5beta-cholestane" [extracellular space] => "3 alpha,7 alpha,26-Trihydroxy-5beta-cholestane" [bcK] | several | - | - | -
Kidney_EX_xol7aone(e)_[bcK]: Kidney xol7aone(e) [bcK] | 7a-Hydroxy-cholestene-3-one [extracellular space] => 7a-Hydroxy-cholestene-3-one [bcK] | several | - | - | -
Kidney_EX_xolest181_hs(e)_[bcK]: Kidney xolest181 hs(e) [bcK] | "1-Vaccenoyl-Cholesterol, Cholesterol-Ester (18:1, Delta 11)" [extracellular space] => "1-Vaccenoyl-Cholesterol, Cholesterol-Ester (18:1, Delta 11)" [bcK] | several | - | - | -
Kidney_EX_xolest183_hs(e)_[bcK]: Kidney xolest183 hs(e) [bcK] | "CE(18:3(6Z,9Z,12Z))" [extracellular space] => "CE(18:3(6Z,9Z,12Z))" [bcK] | several | - | - | -
Kidney_EX_xolest204_hs(e)_[bcK]: Kidney xolest204 hs(e) [bcK] | "Cholesteryl Arachidonate, Cholesterol-Ester (20:4, Delta 5,8,11,14)" [extracellular space] => "Cholesteryl Arachidonate, Cholesterol-Ester (20:4, Delta 5,8,11,14)" [bcK] | several | - | - | -
Kidney_EX_xolest2_hs(e)_[bcK]: Kidney xolest2 hs(e) [bcK] | Cholesterol Ester [extracellular space] => Cholesterol Ester [bcK] | several | - | - | -
Kidney_EX_xolest_hs(e)_[bcK]: Kidney xolest hs(e) [bcK] | Cholesterol Ester [extracellular space] => Cholesterol Ester [bcK] | several | - | - | -
Kidney_EX_xoltri27(e)_[bcK]: Kidney xoltri27(e) [bcK] | "7-a,27-Dihydroxycholesterol" [extracellular space] => "7-a,27-Dihydroxycholesterol" [bcK] | several | - | - | -
Kidney_EX_xtsn(e)_[bcK]: Kidney xtsn(e) [bcK] | Xanthosine [extracellular space] => Xanthosine [bcK] | several | - | - | -
Kidney_EX_xyl_D(e)_[bcK]: Kidney xyl D(e) [bcK] | D-Xylose [extracellular space] => D-Xylose [bcK] | several | - | - | -
Kidney_EX_xylt(e)_[bcK]: Kidney xylt(e) [bcK] | D-Xylitol [extracellular space] => D-Xylitol [bcK] | several | - | - | -
Kidney_EX_xylu_L(e)_[bcK]: Kidney xylu L(e) [bcK] | L-Threo-2-pentulose [extracellular space] => L-Threo-2-pentulose [bcK] | several | - | - | -
Kidney_EX_18harachd(e)_[bcK]: Kidney 18harachd(e) [bcK] | 18-Hydroxyarachidonic acid [extracellular space] => 18-Hydroxyarachidonic acid [bcK] | several | - | - | -
Kidney_EX_35diotyr(e)_[bcK]: Kidney 35diotyr(e) [bcK] | "3,5-Diiodo-L-tyrosine" [extracellular space] => "3,5-Diiodo-L-tyrosine" [bcK] | several | - | - | -
Kidney_EX_3ityr_L(e)_[bcK]: Kidney 3ityr L(e) [bcK] | Iodotyrosine [extracellular space] => Iodotyrosine [bcK] | several | - | - | -
Kidney_EX_4tmeabutn(e)_[bcK]: Kidney 4tmeabutn(e) [bcK] | 4-Trimethylammoniobutanoic acid [extracellular space] => 4-Trimethylammoniobutanoic acid [bcK] | several | - | - | -
Kidney_EX_5adtststerones(e)_[bcK]: Kidney 5adtststerones(e) [bcK] | 5a-Dihydrotestosterone sulfate [extracellular space] => 5a-Dihydrotestosterone sulfate [bcK] | several | - | - | -
Kidney_EX_5g2oxpt(e)_[bcK]: Kidney 5g2oxpt(e) [bcK] | 2-Oxoarginine [extracellular space] => 2-Oxoarginine [bcK] | several | - | - | -
Kidney_EX_C02356(e)_[bcK]: Kidney C02356(e) [bcK] | L-Alpha-aminobutyric acid [extracellular space] => L-Alpha-aminobutyric acid [bcK] | several | - | - | -
Kidney_EX_C04805(e)_[bcK]: Kidney C04805(e) [bcK] | 5-HETE [extracellular space] => 5-HETE [bcK] | several | - | - | -
Kidney_EX_C05300(e)_[bcK]: Kidney C05300(e) [bcK] | 16a-Hydroxyestrone [extracellular space] => 16a-Hydroxyestrone [bcK] | several | - | - | -
Kidney_EX_C05957(e)_[bcK]: Kidney C05957(e) [bcK] | Prostaglandin J2 [extracellular space] => Prostaglandin J2 [bcK] | several | - | - | -
Kidney_EX_C09642(e)_[bcK]: Kidney C09642(e) [bcK] | (R)-Salsolinol [extracellular space] => (R)-Salsolinol [bcK] | several | - | - | -
Kidney_EX_C13856(e)_[bcK]: Kidney C13856(e) [bcK] | 2-Arachidonylglycerol [extracellular space] => 2-Arachidonylglycerol [bcK] | several | - | - | -
Kidney_EX_C14826(e)_[bcK]: Kidney C14826(e) [bcK] | "12,13-EpOME" [extracellular space] => "12,13-EpOME" [bcK] | several | - | - | -
Kidney_EX_CE0074(e)_[bcK]: Kidney CE0074(e) [bcK] | Alloxan [extracellular space] => Alloxan [bcK] | several | - | - | -
Kidney_EX_CE1401(e)_[bcK]: Kidney CE1401(e) [bcK] | Homocysteine Thiolactone [extracellular space] => Homocysteine Thiolactone [bcK] | several | - | - | -
Kidney_EX_CE2049(e)_[bcK]: Kidney CE2049(e) [bcK] | "12,13-DHOME" [extracellular space] => "12,13-DHOME" [bcK] | several | - | - | -
Kidney_EX_CE2934(e)_[bcK]: Kidney CE2934(e) [bcK] | 2-Methylhippuric acid [extracellular space] => 2-Methylhippuric acid [bcK] | several | - | - | -
Kidney_EX_HC00009(e)_[bcK]: Kidney HC00009(e) [bcK] | ApoE [extracellular space] => ApoE [bcK] | several | - | - | -
Kidney_EX_HC02192(e)_[bcK]: Kidney HC02192(e) [bcK] | Lithocholyltaurine [extracellular space] => Lithocholyltaurine [bcK] | several | - | - | -
Kidney_EX_HC02193(e)_[bcK]: Kidney HC02193(e) [bcK] | Lithocholic acid glycine conjugate [extracellular space] => Lithocholic acid glycine conjugate [bcK] | several | - | - | -
Kidney_EX_HC02197(e)_[bcK]: Kidney HC02197(e) [bcK] | Sulfolithocholylglycine [extracellular space] => Sulfolithocholylglycine [bcK] | several | - | - | -
Kidney_EX_HC02202(e)_[bcK]: Kidney HC02202(e) [bcK] | Prostaglandin A1 [extracellular space] => Prostaglandin A1 [bcK] | several | - | - | -
Kidney_EX_Rtotal3(e)_[bcK]: Kidney Rtotal3(e) [bcK] | R Total 3 Position [extracellular space] => R Total 3 Position [bcK] | several | - | - | -
Kidney_EX_acorn(e)_[bcK]: Kidney acorn(e) [bcK] | N-Acetylornithine [extracellular space] => N-Acetylornithine [bcK] | several | - | - | -
Kidney_EX_apnnox(e)_[bcK]: Kidney apnnox(e) [bcK] | Alpha-Pinene-oxide [extracellular space] => Alpha-Pinene-oxide [bcK] | several | - | - | -
Kidney_EX_arg_D(e)_[bcK]: Kidney arg D(e) [bcK] | D-Arginine [extracellular space] => D-Arginine [bcK] | several | - | - | -
Kidney_EX_bz(e)_[bcK]: Kidney bz(e) [bcK] | Benzoic acid [extracellular space] => Benzoic acid [bcK] | several | - | - | -
Kidney_EX_c10dc(e)_[bcK]: Kidney c10dc(e) [bcK] | Sebacoyl Carnitine [extracellular space] => Sebacoyl Carnitine [bcK] | several | - | - | -
Kidney_EX_caro(e)_[bcK]: Kidney caro(e) [bcK] | B-Carotene [extracellular space] => B-Carotene [bcK] | several | - | - | -
Kidney_EX_cholp(e)_[bcK]: Kidney cholp(e) [bcK] | Phosphorylcholine [extracellular space] => Phosphorylcholine [bcK] | several | - | - | -
Kidney_EX_cit(e)_[bcK]: Kidney cit(e) [bcK] | Citric acid [extracellular space] => Citric acid [bcK] | several | - | - | -
Kidney_EX_clpnd(e)_[bcK]: Kidney clpnd(e) [bcK] | Docosapentaenoic acid [extracellular space] => Docosapentaenoic acid [bcK] | several | - | - | -
Kidney_EX_coke(e)_[bcK]: Kidney coke(e) [bcK] | Cocaine [extracellular space] => Cocaine [bcK] | several | - | - | -
Kidney_EX_cyan(e)_[bcK]: Kidney cyan(e) [bcK] | Hydrogen cyanide [extracellular space] => Hydrogen cyanide [bcK] | several | - | - | -
Kidney_EX_dcsptn1(e)_[bcK]: Kidney dcsptn1(e) [bcK] | "(4Z,7Z,10Z,13Z,16Z)-Docosa-4,7,10,13,16-Pentaenoic Acid" [extracellular space] => "(4Z,7Z,10Z,13Z,16Z)-Docosa-4,7,10,13,16-Pentaenoic Acid" [bcK] | several | - | - | -
Kidney_EX_dmantipyrine(e)_[bcK]: Kidney dmantipyrine(e) [bcK] | Demethylated antipyrine [extracellular space] => Demethylated antipyrine [bcK] | several | - | - | -
Kidney_EX_dmhptcrn(e)_[bcK]: Kidney dmhptcrn(e) [bcK] | "2,6 Dimethylheptanoyl carnitine" [extracellular space] => "2,6 Dimethylheptanoyl carnitine" [bcK] | several | - | - | -
Kidney_EX_docosac(e)_[bcK]: Kidney docosac(e) [bcK] | Behenic acid [extracellular space] => Behenic acid [bcK] | several | - | - | -
Kidney_EX_docosdiac(e)_[bcK]: Kidney docosdiac(e) [bcK] | Docosanedioicacid [extracellular space] => Docosanedioicacid [bcK] | several | - | - | -
Kidney_EX_ebastineoh(e)_[bcK]: Kidney ebastineoh(e) [bcK] | Hydroxylated Ebastine [extracellular space] => Hydroxylated Ebastine [bcK] | several | - | - | -
Kidney_EX_egme(e)_[bcK]: Kidney egme(e) [bcK] | Ecgonine methyl ester [extracellular space] => Ecgonine methyl ester [bcK] | several | - | - | -
Kidney_EX_eicostet(e)_[bcK]: Kidney eicostet(e) [bcK] | "Cis-8,11,14,17-Eicosatetraenoic acid" [extracellular space] => "Cis-8,11,14,17-Eicosatetraenoic acid" [bcK] | several | - | - | -
Kidney_EX_elaidcrn(e)_[bcK]: Kidney elaidcrn(e) [bcK] | Elaidic carnitine [extracellular space] => Elaidic carnitine [bcK] | several | - | - | -
Kidney_EX_estrones(e)_[bcK]: Kidney estrones(e) [bcK] | Estrone sulfate [extracellular space] => Estrone sulfate [bcK] | several | - | - | -
Kidney_EX_gm1b_hs(e)_[bcK]: Kidney gm1b hs(e) [bcK] | Gm1B [extracellular space] => Gm1B [bcK] | several | - | - | -
Kidney_EX_hexc(e)_[bcK]: Kidney hexc(e) [bcK] | Hexacosanoic acid [extracellular space] => Hexacosanoic acid [bcK] | several | - | - | -
Kidney_EX_hpdca(e)_[bcK]: Kidney hpdca(e) [bcK] | Heptadecanoic acid [extracellular space] => Heptadecanoic acid [bcK] | several | - | - | -
Kidney_EX_hpdece(e)_[bcK]: Kidney hpdece(e) [bcK] | Trans-Delta-2-Heptadecanoic Acid [extracellular space] => Trans-Delta-2-Heptadecanoic Acid [bcK] | several | - | - | -
Kidney_EX_idl_hs(e)_[bcK]: Kidney idl hs(e) [bcK] | Intermediate Density Lipoprotein [extracellular space] => Intermediate Density Lipoprotein [bcK] | several | - | - | -
Kidney_EX_ldl_hs(e)_[bcK]: Kidney ldl hs(e) [bcK] | Low Density Lipoprotein [extracellular space] => Low Density Lipoprotein [bcK] | several | - | - | -
Kidney_EX_lpchol_hs(e)_[bcK]: Kidney lpchol hs(e) [bcK] | 1-Acyl-Sn-Glycero-3-Phosphocholine [extracellular space] => 1-Acyl-Sn-Glycero-3-Phosphocholine [bcK] | several | - | - | -
Kidney_EX_nh4(e)_[bcK]: Kidney nh4(e) [bcK] | Ammonia [extracellular space] => Ammonia [bcK] | several | - | - | -
Kidney_EX_orn_D(e)_[bcK]: Kidney orn D(e) [bcK] | D-Ornithine [extracellular space] => D-Ornithine [bcK] | several | - | - | -
Kidney_EX_phyt(e)_[bcK]: Kidney phyt(e) [bcK] | Phytanic acid [extracellular space] => Phytanic acid [bcK] | several | - | - | -
Kidney_EX_prist(e)_[bcK]: Kidney prist(e) [bcK] | Pristanic acid [extracellular space] => Pristanic acid [bcK] | several | - | - | -
Kidney_EX_ptdca(e)_[bcK]: Kidney ptdca(e) [bcK] | Pentadecanoic acid [extracellular space] => Pentadecanoic acid [bcK] | several | - | - | -
Kidney_EX_retfa(e)_[bcK]: Kidney retfa(e) [bcK] | Fatty Acid Retinol [extracellular space] => Fatty Acid Retinol [bcK] | several | - | - | -
Kidney_EX_s2l2n2m2m(e)_[bcK]: Kidney s2l2n2m2m(e) [bcK] | De-Fuc Form Of Pa6 (Wo Peptide Linkage) [extracellular space] => De-Fuc Form Of Pa6 (Wo Peptide Linkage) [bcK] | several | - | - | -
Kidney_EX_tcynt(e)_[bcK]: Kidney tcynt(e) [bcK] | Thiocyanate [extracellular space] => Thiocyanate [bcK] | several | - | - | -
Kidney_EX_tethex3(e)_[bcK]: Kidney tethex3(e) [bcK] | "6,9,12,15,18,21-Tetracosahexaenoic acid" [extracellular space] => "6,9,12,15,18,21-Tetracosahexaenoic acid" [bcK] | several | - | - | -
Kidney_EX_tetpent3(e)_[bcK]: Kidney tetpent3(e) [bcK] | "9Z,12Z,15Z,18Z,21Z-Tetracosapentaenoic Acid" [extracellular space] => "9Z,12Z,15Z,18Z,21Z-Tetracosapentaenoic Acid" [bcK] | several | - | - | -
Kidney_EX_tetpent6(e)_[bcK]: Kidney tetpent6(e) [bcK] | "6Z,9Z,12Z,15Z,18Z-Tetracosapentaenoic Acid" [extracellular space] => "6Z,9Z,12Z,15Z,18Z-Tetracosapentaenoic Acid" [bcK] | several | - | - | -
Kidney_EX_tettet6(e)_[bcK]: Kidney tettet6(e) [bcK] | "9Z,12Z,15Z,18Z-Tetracosatetraenoic Acid" [extracellular space] => "9Z,12Z,15Z,18Z-Tetracosatetraenoic Acid" [bcK] | several | - | - | -
Kidney_EX_thyox_L(e)_[bcK]: Kidney thyox L(e) [bcK] | Thyroxine [extracellular space] => Thyroxine [bcK] | several | - | - | -
Kidney_EX_tmlys(e)_[bcK]: Kidney tmlys(e) [bcK] | "N6,N6,N6-Trimethyl-L-lysine" [extracellular space] => "N6,N6,N6-Trimethyl-L-lysine" [bcK] | several | - | - | -
Kidney_EX_triodthy(e)_[bcK]: Kidney triodthy(e) [bcK] | Liothyronine [extracellular space] => Liothyronine [bcK] | several | - | - | -
Kidney_EX_triodthysuf(e)_[bcK]: Kidney triodthysuf(e) [bcK] | Triiodothyronine Sulfate [extracellular space] => Triiodothyronine Sulfate [bcK] | several | - | - | -
Kidney_EX_xolest182_hs(e)_[bcK]: Kidney xolest182 hs(e) [bcK] | "1-Linoleoyl-Cholesterol, Cholesterol-Ester (18:2, Delta 9, 12)" [extracellular space] => "1-Linoleoyl-Cholesterol, Cholesterol-Ester (18:2, Delta 9, 12)" [bcK] | several | - | - | -
Kidney_EX_xolest205_hs(e)_[bcK]: Kidney xolest205 hs(e) [bcK] | "1-Timnodnoyl-Cholesterol, Cholesterol-Ester (20:5, Delta 5,8,11,14,17)" [extracellular space] => "1-Timnodnoyl-Cholesterol, Cholesterol-Ester (20:5, Delta 5,8,11,14,17)" [bcK] | several | - | - | -
Kidney_EX_xolest226_hs(e)_[bcK]: Kidney xolest226 hs(e) [bcK] | "Cholesteryl Docosahexanoate, Cholesterol-Ester (22:6, Delta 4,7,10,13,16,19)" [extracellular space] => "Cholesteryl Docosahexanoate, Cholesterol-Ester (22:6, Delta 4,7,10,13,16,19)" [bcK] | several | - | - | -
Kidney_EX_xylu_D(e)_[bcK]: Kidney xylu D(e) [bcK] | D-Xylulose [extracellular space] => D-Xylulose [bcK] | several | - | - | -
Kidney_EX_11_cis_retfa(e)_[bcK]: Kidney EX Kidney 11 cis retfa(e) [bcK] | Fatty Acid 11-Cis-Retinol [extracellular space] => Fatty Acid 11-Cis-Retinol [bcK] | several | - | - | -
Kidney_EX_1a25dhvitd2(e)_[bcK]: Kidney EX Kidney 1a25dhvitd2(e) [bcK] | Ercalcitriol [extracellular space] => Ercalcitriol [bcK] | several | - | - | -
Kidney_EX_3h3mglt(e)_[bcK]: Kidney EX Kidney 3h3mglt(e) [bcK] | 3-Methyl-3-hydroxypentanedioate [extracellular space] => 3-Methyl-3-hydroxypentanedioate [bcK] | several | - | - | -
Kidney_EX_3mglutr(e)_[bcK]: Kidney EX Kidney 3mglutr(e) [bcK] | 3-Methyl-Glutarate [extracellular space] => 3-Methyl-Glutarate [bcK] | several | - | - | -
Kidney_EX_3ohsebac(e)_[bcK]: Kidney EX Kidney 3ohsebac(e) [bcK] | 3-Hydroxy-Sebacic Acid [extracellular space] => 3-Hydroxy-Sebacic Acid [bcK] | several | - | - | -
Kidney_EX_3ohsubac(e)_[bcK]: Kidney EX Kidney 3ohsubac(e) [bcK] | 3-Hydoxy-Suberic Acid [extracellular space] => 3-Hydoxy-Suberic Acid [bcK] | several | - | - | -
Kidney_EX_4glu56dihdind(e)_[bcK]: Kidney EX Kidney 4glu56dihdind(e) [bcK] | "4-S-Glutathionyl-5,6-Dihydroxyindoline" [extracellular space] => "4-S-Glutathionyl-5,6-Dihydroxyindoline" [bcK] | several | - | - | -
Kidney_EX_4ohbut(e)_[bcK]: Kidney EX Kidney 4ohbut(e) [bcK] | Gamma Hydroxybutyric Acid [extracellular space] => Gamma Hydroxybutyric Acid [bcK] | several | - | - | -
Kidney_EX_5a2opntn(e)_[bcK]: Kidney EX Kidney 5a2opntn(e) [bcK] | 5-Amino-2-oxopentanoic acid [extracellular space] => 5-Amino-2-oxopentanoic acid [bcK] | several | - | - | -
Kidney_EX_5cysdopa(e)_[bcK]: Kidney EX Kidney 5cysdopa(e) [bcK] | 5-S-Cysteinyldopamine [extracellular space] => 5-S-Cysteinyldopamine [bcK] | several | - | - | -
Kidney_EX_5eipenc(e)_[bcK]: Kidney EX Kidney 5eipenc(e) [bcK] | "5,8,11,14,17-Eicosapentenoic Acid" [extracellular space] => "5,8,11,14,17-Eicosapentenoic Acid" [bcK] | several | - | - | -
Kidney_EX_5ohhexa(e)_[bcK]: Kidney EX Kidney 5ohhexa(e) [bcK] | 5-Hydroxyhexanoic Acid [extracellular space] => 5-Hydroxyhexanoic Acid [bcK] | several | - | - | -
Kidney_EX_9_cis_retfa(e)_[bcK]: Kidney EX Kidney 9 cis retfa(e) [bcK] | Fatty Acid 9-Cis-Retinol [extracellular space] => Fatty Acid 9-Cis-Retinol [bcK] | several | - | - | -
Kidney_EX_C04849(e)_[bcK]: Kidney EX Kidney C04849(e) [bcK] | "(5Z,9E,14Z)-(8xi,11R,12S)-11,12-epoxy-8-hydroxyicosa-5,9,14-trienoic Acid" [extracellular space] => "(5Z,9E,14Z)-(8xi,11R,12S)-11,12-epoxy-8-hydroxyicosa-5,9,14-trienoic Acid" [bcK] | several | - | - | -
Kidney_EX_CE1261(e)_[bcK]: Kidney EX Kidney CE1261(e) [bcK] | 5-S-Cysteinyldopa [extracellular space] => 5-S-Cysteinyldopa [bcK] | several | - | - | -
Kidney_EX_CE1935(e)_[bcK]: Kidney EX Kidney CE1935(e) [bcK] | Spermine Monoaldehyde [extracellular space] => Spermine Monoaldehyde [bcK] | several | - | - | -
Kidney_EX_CE1936(e)_[bcK]: Kidney EX Kidney CE1936(e) [bcK] | Spermine Dialdehyde [extracellular space] => Spermine Dialdehyde [bcK] | several | - | - | -
Kidney_EX_CE1939(e)_[bcK]: Kidney EX Kidney CE1939(e) [bcK] | Spermidine Monoaldehyde 1 [extracellular space] => Spermidine Monoaldehyde 1 [bcK] | several | - | - | -
Kidney_EX_CE1940(e)_[bcK]: Kidney EX Kidney CE1940(e) [bcK] | Spermidine Monoaldehyde 2 [extracellular space] => Spermidine Monoaldehyde 2 [bcK] | several | - | - | -
Kidney_EX_CE1943(e)_[bcK]: Kidney EX Kidney CE1943(e) [bcK] | Spermidine Dialdehyde [extracellular space] => Spermidine Dialdehyde [bcK] | several | - | - | -
Kidney_EX_CE4890(e)_[bcK]: Kidney EX Kidney CE4890(e) [bcK] | (S)-N-Methylsalsolinol [extracellular space] => (S)-N-Methylsalsolinol [bcK] | several | - | - | -
Kidney_EX_HC02180(e)_[bcK]: Kidney EX Kidney HC02180(e) [bcK] | Thromboxane B2 [extracellular space] => Thromboxane B2 [bcK] | several | - | - | -
Kidney_EX_HC02204(e)_[bcK]: Kidney EX Kidney HC02204(e) [bcK] | Prostaglandin B1 [extracellular space] => Prostaglandin B1 [bcK] | several | - | - | -
Kidney_EX_HC02205(e)_[bcK]: Kidney EX Kidney HC02205(e) [bcK] | Prostaglandin B2 [extracellular space] => Prostaglandin B2 [bcK] | several | - | - | -
Kidney_EX_HC02206(e)_[bcK]: Kidney EX Kidney HC02206(e) [bcK] | Prostaglandin C1 [extracellular space] => Prostaglandin C1 [bcK] | several | - | - | -
Kidney_EX_HC02207(e)_[bcK]: Kidney EX Kidney HC02207(e) [bcK] | Prostaglandin-c2 [extracellular space] => Prostaglandin-c2 [bcK] | several | - | - | -
Kidney_EX_M01989(e)_[bcK]: Kidney EX Kidney M01989(e) [bcK] | Deoxycholic acid glycine conjugate [extracellular space] => Deoxycholic acid glycine conjugate [bcK] | several | - | - | -
Kidney_EX_acile_L(e)_[bcK]: Kidney EX Kidney acile L(e) [bcK] | Acetyl Isoleucine [extracellular space] => Acetyl Isoleucine [bcK] | several | - | - | -
Kidney_EX_acn13acngalgbside_hs(e)_[bcK]: Kidney EX Kidney acn13acngalgbside hs(e) [bcK] | "Sialyl-(1,3)-Sialyl-(2,6)-Galactosylgloboside" [extracellular space] => "Sialyl-(1,3)-Sialyl-(2,6)-Galactosylgloboside" [bcK] | several | - | - | -
Kidney_EX_acn23acngalgbside_hs(e)_[bcK]: Kidney EX Kidney acn23acngalgbside hs(e) [bcK] | "Salyl-(2,3)-Sialyl-(2,6)-Galactosylgloboside" [extracellular space] => "Salyl-(2,3)-Sialyl-(2,6)-Galactosylgloboside" [bcK] | several | - | - | -
Kidney_EX_actyr(e)_[bcK]: Kidney EX Kidney actyr(e) [bcK] | N-Acetyl-Tyrosine [extracellular space] => N-Acetyl-Tyrosine [bcK] | several | - | - | -
Kidney_EX_antipyrene(e)_[bcK]: Kidney EX Kidney antipyrene(e) [bcK] | Antipyrine [extracellular space] => Antipyrine [bcK] | several | - | - | -
Kidney_EX_appnn(e)_[bcK]: Kidney EX Kidney appnn(e) [bcK] | (+)-a-Pinene [extracellular space] => (+)-a-Pinene [bcK] | several | - | - | -
Kidney_EX_core5(e)_[bcK]: Kidney EX Kidney core5(e) [bcK] | Core 5 [extracellular space] => Core 5 [bcK] | several | - | - | -
Kidney_EX_core7(e)_[bcK]: Kidney EX Kidney core7(e) [bcK] | Core 7 [extracellular space] => Core 7 [bcK] | several | - | - | -
Kidney_EX_core8(e)_[bcK]: Kidney EX Kidney core8(e) [bcK] | Core 8 [extracellular space] => Core 8 [bcK] | several | - | - | -
Kidney_EX_dopa4sf(e)_[bcK]: Kidney EX Kidney dopa4sf(e) [bcK] | Dopamine 4-sulfate [extracellular space] => Dopamine 4-sulfate [bcK] | several | - | - | -
Kidney_EX_dsT_antigen(e)_[bcK]: Kidney EX Kidney dsT antigen(e) [bcK] | Disialyl-T Antigen [extracellular space] => Disialyl-T Antigen [bcK] | several | - | - | -
Kidney_EX_ebastine(e)_[bcK]: Kidney EX Kidney ebastine(e) [bcK] | Ebastine [extracellular space] => Ebastine [bcK] | several | - | - | -
Kidney_EX_fuc13galacglcgal14acglcgalgluside_hs(e)_[bcK]: Kidney EX Kidney fuc13galacglcgal14acglcgalgluside hs(e) [bcK] | Iii3Fuc-Nlc6Cer [extracellular space] => Iii3Fuc-Nlc6Cer [bcK] | several | - | - | -
Kidney_EX_fucacngal14acglcgalgluside_hs(e)_[bcK]: Kidney EX Kidney fucacngal14acglcgalgluside hs(e) [bcK] | "Iv3-A-Neuac,Iii3-A-Fuc-Nlc4Cer" [extracellular space] => "Iv3-A-Neuac,Iii3-A-Fuc-Nlc4Cer" [bcK] | several | - | - | -
Kidney_EX_fucfuc12gal14acglcgalgluside_hs(e)_[bcK]: Kidney EX Kidney fucfuc12gal14acglcgalgluside hs(e) [bcK] | Ley Glycolipid [extracellular space] => Ley Glycolipid [bcK] | several | - | - | -
Kidney_EX_fucfuc132galacglcgal14acglcgalgluside_hs(e)_[bcK]: Kidney EX Kidney fucfuc132galacglcgal14acglcgalgluside hs(e) [bcK] | "V3Fuc,Iii3Fuc-Nlc6Cer" [extracellular space] => "V3Fuc,Iii3Fuc-Nlc6Cer" [bcK] | several | - | - | -
Kidney_EX_fucfucfucgalacglcgal14acglcgalgluside_hs(e)_[bcK]: Kidney EX Kidney fucfucfucgalacglcgal14acglcgalgluside hs(e) [bcK] | (Gal)3 (Glc)1 (GlcNac)2 (LFuc)3 (Cer)1 [extracellular space] => (Gal)3 (Glc)1 (GlcNac)2 (LFuc)3 (Cer)1 [bcK] | several | - | - | -
Kidney_EX_fucfucgalacglcgalgluside_hs(e)_[bcK]: Kidney EX Kidney fucfucgalacglcgalgluside hs(e) [bcK] | Leb Glycolipid [extracellular space] => Leb Glycolipid [bcK] | several | - | - | -
Kidney_EX_fucgal14acglcgalgluside_hs(e)_[bcK]: Kidney EX Kidney fucgal14acglcgalgluside hs(e) [bcK] | Lacto-N-Fucopentaosyl Iii Ceramide [extracellular space] => Lacto-N-Fucopentaosyl Iii Ceramide [bcK] | several | - | - | -
Kidney_EX_fucgalgbside_hs(e)_[bcK]: Kidney EX Kidney fucgalgbside hs(e) [bcK] | Fucosyl Galactosylgloboside [extracellular space] => Fucosyl Galactosylgloboside [bcK] | several | - | - | -
Kidney_EX_galam(e)_[bcK]: Kidney EX Kidney galam(e) [bcK] | D-Galactosamine [extracellular space] => D-Galactosamine [bcK] | several | - | - | -
Kidney_EX_gd1b_hs(e)_[bcK]: Kidney EX Kidney gd1b hs(e) [bcK] | Gd1B [extracellular space] => Gd1B [bcK] | several | - | - | -
Kidney_EX_glutcon(e)_[bcK]: Kidney EX Kidney glutcon(e) [bcK] | Glutaconate [extracellular space] => Glutaconate [bcK] | several | - | - | -
Kidney_EX_gp1c_hs(e)_[bcK]: Kidney EX Kidney gp1c hs(e) [bcK] | Gp1C [extracellular space] => Gp1C [bcK] | several | - | - | -
Kidney_EX_gp1calpha_hs(e)_[bcK]: Kidney EX Kidney gp1calpha hs(e) [bcK] | Gp1C Alpha [extracellular space] => Gp1C Alpha [bcK] | several | - | - | -
Kidney_EX_gt1a_hs(e)_[bcK]: Kidney EX Kidney gt1a hs(e) [bcK] | Gt1A [extracellular space] => Gt1A [bcK] | several | - | - | -
Kidney_EX_gt1b_hs(e)_[bcK]: Kidney EX Kidney gt1b hs(e) [bcK] | Gt1B [extracellular space] => Gt1B [bcK] | several | - | - | -
Kidney_EX_hexgly(e)_[bcK]: Kidney EX Kidney hexgly(e) [bcK] | Hexanoyl-Glycine [extracellular space] => Hexanoyl-Glycine [bcK] | several | - | - | -
Kidney_EX_mercplaccys(e)_[bcK]: Kidney EX Kidney mercplaccys(e) [bcK] | 3-Mercaptolactate-cysteine disulfide [extracellular space] => 3-Mercaptolactate-cysteine disulfide [bcK] | several | - | - | -
Kidney_EX_methsucc(e)_[bcK]: Kidney EX Kidney methsucc(e) [bcK] | Methyl-Succinate [extracellular space] => Methyl-Succinate [bcK] | several | - | - | -
Kidney_EX_mvlac(e)_[bcK]: Kidney EX Kidney mvlac(e) [bcK] | Mevalonolactone [extracellular space] => Mevalonolactone [bcK] | several | - | - | -
Kidney_EX_nacvanala(e)_[bcK]: Kidney EX Kidney nacvanala(e) [bcK] | N-Acetylvanilalanine [extracellular space] => N-Acetylvanilalanine [bcK] | several | - | - | -
Kidney_EX_pe12_hs(e)_[bcK]: Kidney EX Kidney pe12 hs(e) [bcK] | 1-Didecanoylglycerophosphoethanolamine (C12:0 Pe) [extracellular space] => 1-Didecanoylglycerophosphoethanolamine (C12:0 Pe) [bcK] | several | - | - | -
Kidney_EX_pe13_hs(e)_[bcK]: Kidney EX Kidney pe13 hs(e) [bcK] | 1-Tridecanoylglycerophosphoethanolamine (C13:0 Pe) [extracellular space] => 1-Tridecanoylglycerophosphoethanolamine (C13:0 Pe) [bcK] | several | - | - | -
Kidney_EX_pe15_hs(e)_[bcK]: Kidney EX Kidney pe15 hs(e) [bcK] | 1-Pentadecanoylglycerophosphoethanolamine (C15:0 Pe) [extracellular space] => 1-Pentadecanoylglycerophosphoethanolamine (C15:0 Pe) [bcK] | several | - | - | -
Kidney_EX_pe161_hs(e)_[bcK]: Kidney EX Kidney pe161 hs(e) [bcK] | "1-Hexadecenoylglycerophosphoethanolamine (C16:1 Pe, Delta 9)" [extracellular space] => "1-Hexadecenoylglycerophosphoethanolamine (C16:1 Pe, Delta 9)" [bcK] | several | - | - | -
Kidney_EX_pe224_hs(e)_[bcK]: Kidney EX Kidney pe224 hs(e) [bcK] | "1-Docosatetraenoyglycerophosphoethanolamine (22:4, Delta 7, 10, 13, 16)" [extracellular space] => "1-Docosatetraenoyglycerophosphoethanolamine (22:4, Delta 7, 10, 13, 16)" [bcK] | several | - | - | -
Kidney_EX_pedh203_hs(e)_[bcK]: Kidney EX Kidney pedh203 hs(e) [bcK] | "1-Dihomo-Linolenoylglycerophosphoethanolamine (20:3, Delta 8, 11, 14)" [extracellular space] => "1-Dihomo-Linolenoylglycerophosphoethanolamine (20:3, Delta 8, 11, 14)" [bcK] | several | - | - | -
Kidney_EX_ppiogly(e)_[bcK]: Kidney EX Kidney ppiogly(e) [bcK] | Propionyl-Glycine [extracellular space] => Propionyl-Glycine [bcK] | several | - | - | -
Kidney_EX_retinol_9_cis(e)_[bcK]: Kidney EX Kidney retinol 9 cis(e) [bcK] | Vitamin A [extracellular space] => Vitamin A [bcK] | several | - | - | -
Kidney_EX_retnglc(e)_[bcK]: Kidney EX Kidney retnglc(e) [bcK] | Retinoyl b-glucuronide [extracellular space] => Retinoyl b-glucuronide [bcK] | several | - | - | -
Kidney_EX_sTn_antigen(e)_[bcK]: Kidney EX Kidney sTn antigen(e) [bcK] | Sialyl-Tn Antigen [extracellular space] => Sialyl-Tn Antigen [bcK] | several | - | - | -
Kidney_EX_sl_L(e)_[bcK]: Kidney EX Kidney sl L(e) [bcK] | (S)-3-Sulfonatolactate [extracellular space] => (S)-3-Sulfonatolactate [bcK] | several | - | - | -
Kidney_EX_subgly(e)_[bcK]: Kidney EX Kidney subgly(e) [bcK] | Suberyl-Glycine [extracellular space] => Suberyl-Glycine [bcK] | several | - | - | -
Kidney_EX_sucaceto(e)_[bcK]: Kidney EX Kidney sucaceto(e) [bcK] | Succinylacetone [extracellular space] => Succinylacetone [bcK] | several | - | - | -
Kidney_EX_tiggly(e)_[bcK]: Kidney EX Kidney tiggly(e) [bcK] | Tiglyl Glycine [extracellular space] => Tiglyl Glycine [bcK] | several | - | - | -
Kidney_EX_tymsf(e)_[bcK]: Kidney EX Kidney tymsf(e) [bcK] | Tyramine-O-sulfate [extracellular space] => Tyramine-O-sulfate [bcK] | several | - | - | -
Kidney_EX_vanillac(e)_[bcK]: Kidney EX Kidney vanillac(e) [bcK] | Vanil-Lactate [extracellular space] => Vanil-Lactate [bcK] | several | - | - | -
Kidney_EX_xoltri25(e)_[bcK]: Kidney EX Kidney xoltri25(e) [bcK] | "7-a,25-Dihydroxycholesterol" [extracellular space] => "7-a,25-Dihydroxycholesterol" [bcK] | several | - | - | -
Kidney_EX_2425dhvitd2(e)_[bcK] | "24R,25-Dihydroxyvitamin D2" [extracellular space] => "24R,25-Dihydroxyvitamin D2" [bcK] | several | - | - | -
Kidney_EX_7ohocata(e)_[bcK]: Kidney EX Kidney 7ohocata(e) [bcK] | 7-Hydroxy-Octanoate [extracellular space] => 7-Hydroxy-Octanoate [bcK] | several | - | - | -
Kidney_EX_malttr(e)_[bcK] | Maltotriose [extracellular space] => Maltotriose [bcK] | several | - | - | -
Kidney_EX_CE1297(e)_[bcK] | 8-Dehydrocholesterol [extracellular space] => 8-Dehydrocholesterol [bcK] | several | - | - | -
Kidney_EX_tetdeca511ac(e)_[bcK] | "Cia-5,8, Tetradecadienoic Acid" [extracellular space] => "Cia-5,8, Tetradecadienoic Acid" [bcK] | several | - | - | -
Kidney_EX_xol24oh3s(e)_[bcK] | (24S)-24-Hydroxycholesterol 3-sulfate [extracellular space] => (24S)-24-Hydroxycholesterol 3-sulfate [bcK] | several | - | - | -
Kidney_EX_xol24oh24g3s(e)_[bcK] | (24S)-24-Hydroxycholesterol-24glucuronide 3-sulfate [extracellular space] => (24S)-24-Hydroxycholesterol-24glucuronide 3-sulfate [bcK] | several | - | - | -
Kidney_EX_phyQ(e)_[bcK] | Vitamin K1 [extracellular space] => Vitamin K1 [bcK] | several | - | - | -
Kidney_EX_avite1(e)_[bcK] | Alpha-Tocopherol [extracellular space] => Alpha-Tocopherol [bcK] | several | - | - | -
Kidney_EX_oh1(e)_[bcK] | Hydroxide [extracellular space] => Hydroxide [bcK] | several | - | - | -
Kidney_EX_adocbl(e)_[bcK] | Adenosylcobalamin [extracellular space] => Adenosylcobalamin [bcK] | several | - | - | -
Kidney_EX_HC02200(e)_[bcK] | "1-(S-Glutathionyl)-2,4-Dinitrobenzene" [extracellular space] => "1-(S-Glutathionyl)-2,4-Dinitrobenzene" [bcK] | several | - | - | -
Kidney_EX_ksi(e)_[bcK] | Keratan [extracellular space] => Keratan [bcK] | several | - | - | -
Kidney_EX_n2m2nmasn(e)_[bcK] | "N-Acetyl-Beta-D-Glucosaminyl-1,2-Alpha-D-Mannosyl-1,3-(N-Acetyl-Beta-D-Glucosaminyl-1,2-Alpha-D-Mannosyl-1,6)-(N-Acetyl-Beta-D-Glucosaminyl-1,4)-Beta-D-Mannosyl-1,4-N-Acetyl-Beta-D-Glucosaminyl-R" [extracellular space] => "N-Acetyl-Beta-D-Glucosaminyl-1,2-Alpha-D-Mannosyl-1,3-(N-Acetyl-Beta-D-Glucosaminyl-1,2-Alpha-D-Mannosyl-1,6)-(N-Acetyl-Beta-D-Glucosaminyl-1,4)-Beta-D-Mannosyl-1,4-N-Acetyl-Beta-D-Glucosaminyl-R" [bcK] | several | - | - | -
Kidney_EX_selmeth(e)_[bcK] | Selenomethionine [extracellular space] => Selenomethionine [bcK] | several | - | - | -
Kidney_EX_CE2537(e)_[bcK] | 15(S)-Hydroxyeicosatrienoic acid [extracellular space] => 15(S)-Hydroxyeicosatrienoic acid [bcK] | several | - | - | -
Kidney_EX_12dhchol(e)_[bcK] | "12-Dehydrocholic acid; 12-Oxodeoxycholic acid; 12oxo-3alpha,7alpha-Dihydroxy-5beta-cholan-24-oic acid" [extracellular space] => "12-Dehydrocholic acid; 12-Oxodeoxycholic acid; 12oxo-3alpha,7alpha-Dihydroxy-5beta-cholan-24-oic acid" [bcK] | several | - | - | -
Kidney_EX_7dhchol(e)_[bcK] | "7-Dehydrocholic acid; 7-Oxodeoxycholic acid; 7oxo-3alpha,12alpha-Dihydroxy-5beta-cholan-24-oic acid" [extracellular space] => "7-Dehydrocholic acid; 7-Oxodeoxycholic acid; 7oxo-3alpha,12alpha-Dihydroxy-5beta-cholan-24-oic acid" [bcK] | several | - | - | -
Kidney_EX_7dhcdchol(e)_[bcK] | 7-Dehydrochenodeoxycholic acid; 7oxo-3alpha-hydroxy-5beta-cholan-24-oic acid [extracellular space] => 7-Dehydrochenodeoxycholic acid; 7oxo-3alpha-hydroxy-5beta-cholan-24-oic acid [bcK] | several | - | - | -
Kidney_EX_uchol(e)_[bcK] | "Ursocholic acid; 3alpha,7beta,12alpha-Trihydroxy-5beta-cholan-24-oic acid; 3alpha,7beta,12alpha-Trihydroxy-5beta-cholanic acid; 7beta-Hydroxyisocholic acid; 7-Epicholic acid" [extracellular space] => "Ursocholic acid; 3alpha,7beta,12alpha-Trihydroxy-5beta-cholan-24-oic acid; 3alpha,7beta,12alpha-Trihydroxy-5beta-cholanic acid; 7beta-Hydroxyisocholic acid; 7-Epicholic acid" [bcK] | several | - | - | -
Kidney_EX_HC02194(e)_[bcK] | Ursodeoxycholic acid [extracellular space] => Ursodeoxycholic acid [bcK] | several | - | - | -
Kidney_EX_3dhchol(e)_[bcK] | "3-Dehydrocholic acid; 3oxo-7alpha,12alpha-Dihydroxy-5beta-cholan-24-oic acid" [extracellular space] => "3-Dehydrocholic acid; 3oxo-7alpha,12alpha-Dihydroxy-5beta-cholan-24-oic acid" [bcK] | several | - | - | -
Kidney_EX_3dhcdchol(e)_[bcK] | 3-Dehydrochenodeoxychollyc acid; 7oxo-3alpha-hydroxy-5beta-cholan-24-oic acid [extracellular space] => 3-Dehydrochenodeoxychollyc acid; 7oxo-3alpha-hydroxy-5beta-cholan-24-oic acid [bcK] | several | - | - | -
Kidney_EX_isochol(e)_[bcK] | "Isochenodeoxycholic acid; 3beta,7alpha,12alpha-Trihydroxy-5beta-cholanic acid" [extracellular space] => "Isochenodeoxycholic acid; 3beta,7alpha,12alpha-Trihydroxy-5beta-cholanic acid" [bcK] | several | - | - | -
Kidney_EX_icdchol(e)_[bcK] | "Isochenodeoxycholic acid; 3beta,7alpha-Dihydroxy-5beta-cholanic acid" [extracellular space] => "Isochenodeoxycholic acid; 3beta,7alpha-Dihydroxy-5beta-cholanic acid" [bcK] | several | - | - | -
Kidney_EX_coprost(e)_[bcK] | Coprostanol [extracellular space] => Coprostanol [bcK] | several | - | - | -
Kidney_EX_cdca24g(e)_[bcK] | "Chenodeoxycholic acid-24glucuronide, CDCA-24G" [extracellular space] => "Chenodeoxycholic acid-24glucuronide, CDCA-24G" [bcK] | several | - | - | -
Kidney_EX_cdca3g(e)_[bcK] | "Chenodeoxycholic acid-3glucuronide, CDCA-3G" [extracellular space] => "Chenodeoxycholic acid-3glucuronide, CDCA-3G" [bcK] | several | - | - | -
Kidney_EX_lca24g(e)_[bcK] | "Lithocholic acid-24glucuronide, CDCA-24G" [extracellular space] => "Lithocholic acid-24glucuronide, CDCA-24G" [bcK] | several | - | - | -
Kidney_EX_lca3g(e)_[bcK] | "Lithocholic acid-3glucuronide, CDCA-3G" [extracellular space] => "Lithocholic acid-3glucuronide, CDCA-3G" [bcK] | several | - | - | -
Kidney_EX_hdca6g(e)_[bcK] | "Hyodeoxycholic acid-6glucuronide, HDCA-6G" [extracellular space] => "Hyodeoxycholic acid-6glucuronide, HDCA-6G" [bcK] | several | - | - | -
Kidney_EX_hdca24g(e)_[bcK] | "Hyodeoxycholic acid-24glucuronide, HDCA-24G" [extracellular space] => "Hyodeoxycholic acid-24glucuronide, HDCA-24G" [bcK] | several | - | - | -
Kidney_EX_hca24g(e)_[bcK] | "Hyocholic acid-24glucuronide, HCA-24G" [extracellular space] => "Hyocholic acid-24glucuronide, HCA-24G" [bcK] | several | - | - | -
Kidney_EX_thyochol(e)_[bcK] | Taurohyocholate [extracellular space] => Taurohyocholate [bcK] | several | - | - | -
Kidney_EX_hyochol(e)_[bcK] | Hyocholic acid [extracellular space] => Hyocholic acid [bcK] | several | - | - | -
Kidney_EX_3dhdchol(e)_[bcK] | 3-dehydro-Deoxycholate [extracellular space] => 3-dehydro-Deoxycholate [bcK] | several | - | - | -
Kidney_EX_3dhlchol(e)_[bcK] | 3-dehydro-Lithocholate [extracellular space] => 3-dehydro-Lithocholate [bcK] | several | - | - | -
Kidney_EX_M01179(e)_[bcK] | "7Alpha,25-Dihydroxycholest-4-En-3-One" [extracellular space] => "7Alpha,25-Dihydroxycholest-4-En-3-One" [bcK] | several | - | - | -
Kidney_EX_M00979(e)_[bcK] | "7Alpha,26-Dihydroxycholest-4-En-3-One" [extracellular space] => "7Alpha,26-Dihydroxycholest-4-En-3-One" [bcK] | several | - | - | -
Kidney_EX_CE1292(e)_[bcK] | 3Beta-Hydroxy-5-Cholestene-27-Oate [extracellular space] => 3Beta-Hydroxy-5-Cholestene-27-Oate [bcK] | several | - | - | -
Kidney_EX_pcs(e)_[bcK] | p-Cresol sulfate [extracellular space] => p-Cresol sulfate [bcK] | several | - | - | -
Kidney_EX_zn2(e)_[bcK] | Zinc (II) ion [extracellular space] => Zinc (II) ion [bcK] | several | - | - | -